Pathway: beta-Alanine metabolism - Rhodococcus sp. ZPP
KEGG pathway rhzp00410
Organism: Rhodococcus sp. ZPP (Prokaryotes > Bacteria > Actinomycetota > Rhodococcus)
Derived from the reference map by orthology, which does not show that the pathway is active here.
Only part of this genome's gene assignments is listed here.
Class: Metabolism > Metabolism of other amino acids

Reactions
  Propenoyl-CoA <=> 3-Hydroxypropionyl-CoA. 3-Hydroxypropionyl-CoA <=> Propenoyl-CoA + H2O (R03045, EC 4.2.1.17). Catalysed by enoyl-CoA hydratase: HYG77_10695, HYG77_13605, HYG77_18225, HYG77_21810.
  3-Oxopropanoate => Acetyl-CoA. 3-Oxopropanoate + CoA + NAD+ <=> Acetyl-CoA + CO2 + NADH + H+ (R00705, EC 1.2.1.18, 1.2.1.27). Catalysed by malonate-semialdehyde dehydrogenase (acetylating) / methylmalonate-semialdehyde dehydrogenase: HYG77_05620, HYG77_15145.
  3-Oxopropanoate => Acetyl-CoA. 3-Oxopropanoate + CoA + NADP+ <=> Acetyl-CoA + CO2 + NADPH + H+ (R00706, EC 1.2.1.18). Catalysed by malonate-semialdehyde dehydrogenase (acetylating) / methylmalonate-semialdehyde dehydrogenase: HYG77_05620, HYG77_15145.
  beta-Alanine <=> 3-Oxopropanoate. beta-Alanine + 2-Oxoglutarate <=> 3-Oxopropanoate + L-Glutamate (R00908, EC 2.6.1.19). Catalysed by 4-aminobutyrate aminotransferase / (S)-3-amino-2-methylpropionate transaminase / 5-aminovalerate transaminase: gabT (HYG77_23385).
  3-Aminopropanal => beta-Alanine. 3-Aminopropanal + NAD+ + H2O <=> beta-Alanine + NADH + H+ (R00904, EC 1.2.1.3). Catalysed by aldehyde dehydrogenase (NAD+): HYG77_20775.
  4-Aminobutyraldehyde => 4-Aminobutanoate. 4-Aminobutyraldehyde + NAD+ + H2O <=> 4-Aminobutanoate + NADH + H+ (R02549, EC 1.2.1.3). Catalysed by aldehyde dehydrogenase (NAD+): HYG77_20775.
